One subsystem of modelSCE_hLF (edkerk/pcSecYeastSpecies), a genome-scale metabolic model of Saccharomyces cerevisiae S288C: 9745 reactions and 290 genes (part 20 of 43).
The model file names no subsystems; reactions are grouped by the subsystem or pathway that their identifiers have in BiGG, VMH, KEGG or MetaCyc, so a group may be only a fragment of its pathway.

- 2 H2O [cytoplasm] + 2 GTP [cytoplasm] + YDR456W_M8_GNG_G4_mature [Golgi] => 2 H+ [cytoplasm] + 2 phosphate [cytoplasm] + 2 GDP [cytoplasm] + YDR456W_M8_GNG_G4_mature_COPI_G1 [cytoplasm]. YDR456W M8 GNG G4 mature GLER COPI formation Arf1p Gea1p Gea2p Rer1p Erd2p Cop1p Sec26p Sec27p Sec21p Ret2p Sec28p Ret3p, no gene assigned.
- YDR456W_M8_GNG_G4_mature_COPI_G1 [cytoplasm] => YDR456W_mature [endoplasmic reticulum]. YDR456W M8 GNG G4 mature GLER COPI uncoating and fission Rer1p Ret2p Cop1p Sec27p Sec21p Bet1p, no gene assigned.
- YDR456W_mature [endoplasmic reticulum] => YDR456W_folding [endoplasmic reticulum membrane]. YDR456W_M8_GNG_G4_mature_GLER3_final demand, no gene assigned.
- YDR456W_folding [endoplasmic reticulum membrane] => r_1249_1_fwd_complex [cytoplasm]. r_1249_1_fwd_complex_formation, no gene assigned.
- YDR456W_folding [endoplasmic reticulum membrane] => r_1249_1_rvs_complex [cytoplasm]. r_1249_1_rvs_complex_formation, no gene assigned.
- YDR456W_folding [endoplasmic reticulum membrane] => r_1258_1_fwd_complex [cytoplasm]. r_1258_1_fwd_complex_formation, no gene assigned.
- YDR456W_folding [endoplasmic reticulum membrane] => r_1258_1_rvs_complex [cytoplasm]. r_1258_1_rvs_complex_formation, no gene assigned.
- 14 H2O [cytoplasm] + 14 ATP [cytoplasm] + YDR481C_translocate_3 [cytoplasm] => 14 H+ [cytoplasm] + 14 phosphate [cytoplasm] + 14 ADP [cytoplasm] + YDR481C [endoplasmic reticulum]. YDR481C_Post_translation_PSTA_sec_BIP_NEFS_complex, no gene assigned.
- 8 Ubiquitin_for_Transfer [cytoplasm] + YDR481C_M9_misf_G5 [endoplasmic reticulum] => 8 Ubiquitin [cytoplasm] + YDR481C_M9_misf_G6 [cytoplasm]. YDR481C_M9_Survaliancecplx formation of misfoled protein_Yos9p_Hrd1p_Hrd3p, no gene assigned.
- YDR481C_M9_misf_G6 [cytoplasm] => 4 N-acetyl-alpha-D-glucosamine 1-phosphate [cytoplasm] + 14 D-mannose [endoplasmic reticulum] + YDR481C_misfolding [cytoplasm]. YDR481C M9 ERAD sec Dsk2p Rad23p Png1p Uba1p complex, no gene assigned.
- YDR481C_M8_COP_coated [endoplasmic reticulum] => YDR481C_M8_COP_coated [cytoplasm]. YDR481C_M8_COPII_common_ERGLA_Sec12p_Sar1p_Sec23p_Sec24p_Erv29p COPII formation, no gene assigned.
- H2O [cytoplasm] + GTP [cytoplasm] + YDR481C_M8_COP_coated [cytoplasm] => H+ [cytoplasm] + phosphate [cytoplasm] + GDP [cytoplasm] + YDR481C_M8 [Golgi]. YDR481C_M8_COPII_common_ERGLA_Ypt1p_Uso1p_bug1p_Bet3p_Bet5p_Trs20p_Trs23p_Trs31p_Trs33p COPII fusion, no gene assigned.
- 4 H2O [cytoplasm] + 4 GTP [cytoplasm] + YDR481C_M8_GNG_G4_mature [Golgi] => 4 H+ [cytoplasm] + 4 phosphate [cytoplasm] + 4 GDP [cytoplasm] + YDR481C_M8_GNG_G4_mature_CPY_G1 [vacuole]. YDR481C M8 GNG G4 mature CPYI Gga1p Gga2p Arf1p Apl4p Apl2p Apm1p Aps1p Chc1p Clc1p Pep12p Vps45p Vps5p Swa2p, no gene assigned.
- H2O [cytoplasm] + ATP [cytoplasm] + YDR481C_M8_GNG_G4_mature_CPY_G1 [vacuole] => H+ [cytoplasm] + phosphate [cytoplasm] + ADP [cytoplasm] + YDR481C_folding [vacuole]. YDR481C M8 GNG G4 mature CPYII Vps4p Vps27p Apl6p Aps3p Apm3p Apl5p Vam3p, no gene assigned.
- YDR481C_folding [vacuole] => r_0188_complex [cytoplasm]. r_0188_complex_formation, no gene assigned.
- H2O [cytoplasm] + YDR483W_translocate_3 [cytoplasm] => YDR483W [endoplasmic reticulum] + YDR483W_sp [endoplasmic reticulum]. YDR483W Signal peptidase, no gene assigned.
- YDR483W_sp [endoplasmic reticulum] => YDR483W_sp [cytoplasm]. YDR483W_export sp to cytosol, no gene assigned.
- 8 Ubiquitin_for_Transfer [cytoplasm] + YDR483W_M9_misf_G5 [endoplasmic reticulum] => 8 Ubiquitin [cytoplasm] + YDR483W_M9_misf_G6 [cytoplasm]. YDR483W_M9_Survaliancecplx formation of misfoled protein_Yos9p_Hrd1p_Hrd3p, no gene assigned.
- YDR483W_M9_misf_G6 [cytoplasm] => 2 N-acetyl-alpha-D-glucosamine 1-phosphate [cytoplasm] + 7 D-mannose [endoplasmic reticulum] + YDR483W_misfolding [cytoplasm]. YDR483W M9 ERAD sec Dsk2p Rad23p Png1p Uba1p complex, no gene assigned.
- YDR483W_M8_COP_coated [endoplasmic reticulum] => YDR483W_M8_COP_coated [cytoplasm]. YDR483W_M8_COPII_common_ERGLA_Sec12p_Sar1p_Sec23p_Sec24p_Erv29p COPII formation, no gene assigned.
- H2O [cytoplasm] + GTP [cytoplasm] + YDR483W_M8_COP_coated [cytoplasm] => H+ [cytoplasm] + phosphate [cytoplasm] + GDP [cytoplasm] + YDR483W_M8 [Golgi]. YDR483W_M8_COPII_common_ERGLA_Ypt1p_Uso1p_bug1p_Bet3p_Bet5p_Trs20p_Trs23p_Trs31p_Trs33p COPII fusion, no gene assigned.
- YDR483W_M8_GNG_G4_mature [Golgi] => YDR483W_folding [Golgi membrane]. YDR483W M8 GNG G4 mature transportFromGolgiToOthercompartment, no gene assigned.
- 2 YDR483W_folding [Golgi membrane] => r_0192_3_complex [cytoplasm]. r_0192_3_complex_formation, no gene assigned.
- YBR205W_folding [cytoplasm] + YDR483W_folding [Golgi membrane] + YOR099W_folding [Golgi membrane] => sec_Kre2p_ktr1p_ktr3p_complex [Golgi membrane]. sec_Kre2p_ktr1p_ktr3p_complex_formation, no gene assigned.
- YDR487C_peptide [cytoplasm] => YDR487C_peptide [mitochondrion]. Importing YDR487C into m, no gene assigned.
- YDR487C_subunit [mitochondrion] => YDR487C_subunit [cytoplasm]. export YDR487C subunit from m, no gene assigned.
- 15 H2O [cytoplasm] + 15 ATP [cytoplasm] + YDR497C_translocate_3 [cytoplasm] => 15 H+ [cytoplasm] + 15 phosphate [cytoplasm] + 15 ADP [cytoplasm] + YDR497C [endoplasmic reticulum]. YDR497C_Post_translation_PSTA_sec_BIP_NEFS_complex, no gene assigned.
- 8 Ubiquitin_for_Transfer [cytoplasm] + YDR497C_M9_misf_G5 [endoplasmic reticulum] => 8 Ubiquitin [cytoplasm] + YDR497C_M9_misf_G6 [cytoplasm]. YDR497C_M9_Survaliancecplx formation of misfoled protein_Yos9p_Hrd1p_Hrd3p, no gene assigned.
- YDR497C_M9_misf_G6 [cytoplasm] => 2 N-acetyl-alpha-D-glucosamine 1-phosphate [cytoplasm] + 7 D-mannose [endoplasmic reticulum] + YDR497C_misfolding [cytoplasm]. YDR497C M9 ERAD sec Dsk2p Rad23p Png1p Uba1p complex, no gene assigned.
- YDR497C_M8_COP_coated [endoplasmic reticulum] => YDR497C_M8_COP_coated [cytoplasm]. YDR497C_M8_COPII_common_ERGLA_Sec12p_Sar1p_Sec23p_Sec24p_Erv29p COPII formation, no gene assigned.
- H2O [cytoplasm] + GTP [cytoplasm] + YDR497C_M8_COP_coated [cytoplasm] => H+ [cytoplasm] + phosphate [cytoplasm] + GDP [cytoplasm] + YDR497C_M8 [Golgi]. YDR497C_M8_COPII_common_ERGLA_Ypt1p_Uso1p_bug1p_Bet3p_Bet5p_Trs20p_Trs23p_Trs31p_Trs33p COPII fusion, no gene assigned.
- H2O [cytoplasm] + GTP [cytoplasm] + YDR497C_M8_GNG_G4_mature [Golgi] => H+ [cytoplasm] + phosphate [cytoplasm] + GDP [cytoplasm] + YDR497C_folding [cell envelope]. YDR497C M8 GNG G4 mature LDSV Arf1p Sec3p Sec5p Sec6p Sec8p Sec10p Sec15p Exo70p Exo84p Sec4p Chc1p Clc1p, no gene assigned.
- YDR497C_folding [cell envelope] => r_1177_1_complex [cytoplasm]. r_1177_1_complex_formation, no gene assigned.
- H2O [cytoplasm] + YDR503C_translocate_3 [cytoplasm] => YDR503C [endoplasmic reticulum] + YDR503C_sp [endoplasmic reticulum]. YDR503C Signal peptidase, no gene assigned.
- YDR503C_sp [endoplasmic reticulum] => YDR503C_sp [cytoplasm]. YDR503C_export sp to cytosol, no gene assigned.
- 8 Ubiquitin_for_Transfer [cytoplasm] + YDR503C_misf_G5 [endoplasmic reticulum] => 8 Ubiquitin [cytoplasm] + YDR503C_misf_G6 [cytoplasm]. YDR503C_Survaliancecplx formation of misfoled protein_Yos9p_Hrd1p_Hrd3p, no gene assigned.
- YDR503C_COP_coated [endoplasmic reticulum] => YDR503C_COP_coated [cytoplasm]. YDR503C_COPII_common_ERGLA_Sec12p_Sar1p_Sec23p_Sec24p_Erv29p COPII formation, no gene assigned.
- H2O [cytoplasm] + GTP [cytoplasm] + YDR503C_COP_coated [cytoplasm] => H+ [cytoplasm] + phosphate [cytoplasm] + GDP [cytoplasm] + YDR503C [Golgi]. YDR503C_COPII_common_ERGLA_Ypt1p_Uso1p_bug1p_Bet3p_Bet5p_Trs20p_Trs23p_Trs31p_Trs33p COPII fusion, no gene assigned.
- H2O [cytoplasm] + GTP [cytoplasm] + YDR503C_mature [Golgi] => H+ [cytoplasm] + phosphate [cytoplasm] + GDP [cytoplasm] + YDR503C_folding [cell envelope]. YDR503C mature LDSV Arf1p Sec3p Sec5p Sec6p Sec8p Sec10p Sec15p Exo70p Exo84p Sec4p Chc1p Clc1p, no gene assigned.
- YDR503C_folding [cell envelope] => r_2360_complex [cytoplasm]. r_2360_complex_formation, no gene assigned.
- YDR503C_folding [cell envelope] => r_2361_complex [cytoplasm]. r_2361_complex_formation, no gene assigned.
- YDR503C_folding [cell envelope] => r_2362_complex [cytoplasm]. r_2362_complex_formation, no gene assigned.
- YDR503C_folding [cell envelope] => r_2363_complex [cytoplasm]. r_2363_complex_formation, no gene assigned.
- YDR503C_folding [cell envelope] => r_2364_complex [cytoplasm]. r_2364_complex_formation, no gene assigned.
- YDR503C_folding [cell envelope] => r_2365_complex [cytoplasm]. r_2365_complex_formation, no gene assigned.
- YDR503C_folding [cell envelope] => r_2366_complex [cytoplasm]. r_2366_complex_formation, no gene assigned.
- YDR503C_folding [cell envelope] => r_2367_complex [cytoplasm]. r_2367_complex_formation, no gene assigned.
- YDR503C_folding [cell envelope] => r_3232_complex [cytoplasm]. r_3232_complex_formation, no gene assigned.
- YDR503C_folding [cell envelope] => r_3233_complex [cytoplasm]. r_3233_complex_formation, no gene assigned.
- YDR503C_folding [cell envelope] => r_3234_complex [cytoplasm]. r_3234_complex_formation, no gene assigned.
- YDR503C_folding [cell envelope] => r_3235_complex [cytoplasm]. r_3235_complex_formation, no gene assigned.
- YDR503C_folding [cell envelope] => r_3236_complex [cytoplasm]. r_3236_complex_formation, no gene assigned.
- YDR503C_folding [cell envelope] => r_3237_complex [cytoplasm]. r_3237_complex_formation, no gene assigned.
- YDR503C_folding [cell envelope] => r_3238_complex [cytoplasm]. r_3238_complex_formation, no gene assigned.
- YDR503C_folding [cell envelope] => r_3239_complex [cytoplasm]. r_3239_complex_formation, no gene assigned.
- YDR503C_folding [cell envelope] => r_3248_complex [cytoplasm]. r_3248_complex_formation, no gene assigned.
- YDR503C_folding [cell envelope] => r_3249_complex [cytoplasm]. r_3249_complex_formation, no gene assigned.
- YDR503C_folding [cell envelope] => r_3250_complex [cytoplasm]. r_3250_complex_formation, no gene assigned.
- YDR503C_folding [cell envelope] => r_3251_complex [cytoplasm]. r_3251_complex_formation, no gene assigned.
- YDR508C_peptide [cytoplasm] => YDR508C_peptide [mitochondrion]. Importing YDR508C into m, no gene assigned.
- YDR508C_subunit [mitochondrion] => YDR508C_subunit [cytoplasm]. export YDR508C subunit from m, no gene assigned.
- H2O [cytoplasm] + YDR513W_translocate_3 [cytoplasm] => YDR513W [endoplasmic reticulum] + YDR513W_sp [endoplasmic reticulum]. YDR513W Signal peptidase, no gene assigned.
- YDR513W_sp [endoplasmic reticulum] => YDR513W_sp [cytoplasm]. YDR513W_export sp to cytosol, no gene assigned.
- 8 Ubiquitin_for_Transfer [cytoplasm] + YDR513W_DSB_misf_G5 [endoplasmic reticulum] => 8 Ubiquitin [cytoplasm] + YDR513W_DSB_misf_G6 [cytoplasm]. YDR513W_DSB_Survaliancecplx formation of misfoled protein_Yos9p_Hrd1p_Hrd3p, no gene assigned.
- YDR513W_DSB_COP_coated [endoplasmic reticulum] => YDR513W_DSB_COP_coated [cytoplasm]. YDR513W_DSB_COPII_common_ERGLA_Sec12p_Sar1p_Sec23p_Sec24p_Erv29p COPII formation, no gene assigned.
- H2O [cytoplasm] + GTP [cytoplasm] + YDR513W_DSB_COP_coated [cytoplasm] => H+ [cytoplasm] + phosphate [cytoplasm] + GDP [cytoplasm] + YDR513W_DSB [Golgi]. YDR513W_DSB_COPII_common_ERGLA_Ypt1p_Uso1p_bug1p_Bet3p_Bet5p_Trs20p_Trs23p_Trs31p_Trs33p COPII fusion, no gene assigned.
- YDR513W_DSB_mature [Golgi] => YDR513W_folding [cytoplasm]. YDR513W DSB mature transportFromGolgiToOthercompartment, no gene assigned.
- YDR529C_peptide [cytoplasm] => YDR529C_peptide [mitochondrion]. Importing YDR529C into m, no gene assigned.
- YDR529C_subunit [mitochondrion] => YDR529C_subunit [cytoplasm]. export YDR529C subunit from m, no gene assigned.
- YDR530C_peptide [cytoplasm] => YDR530C_peptide [nucleus]. Importing YDR530C into n, no gene assigned.
- YDR530C_subunit [nucleus] => YDR530C_subunit [cytoplasm]. export YDR530C subunit from n, no gene assigned.
- 14 H2O [cytoplasm] + 14 ATP [cytoplasm] + YDR536W_translocate_3 [cytoplasm] => 14 H+ [cytoplasm] + 14 phosphate [cytoplasm] + 14 ADP [cytoplasm] + YDR536W [endoplasmic reticulum]. YDR536W_Post_translation_PSTA_sec_BIP_NEFS_complex, no gene assigned.
- 8 Ubiquitin_for_Transfer [cytoplasm] + YDR536W_M9_misf_G5 [endoplasmic reticulum] => 8 Ubiquitin [cytoplasm] + YDR536W_M9_misf_G6 [cytoplasm]. YDR536W_M9_Survaliancecplx formation of misfoled protein_Yos9p_Hrd1p_Hrd3p, no gene assigned.
- YDR536W_M9_misf_G6 [cytoplasm] => 4 N-acetyl-alpha-D-glucosamine 1-phosphate [cytoplasm] + 14 D-mannose [endoplasmic reticulum] + YDR536W_misfolding [cytoplasm]. YDR536W M9 ERAD sec Dsk2p Rad23p Png1p Uba1p complex, no gene assigned.
- YDR536W_M8_COP_coated [endoplasmic reticulum] => YDR536W_M8_COP_coated [cytoplasm]. YDR536W_M8_COPII_common_ERGLA_Sec12p_Sar1p_Sec23p_Sec24p_Erv29p COPII formation, no gene assigned.
- H2O [cytoplasm] + GTP [cytoplasm] + YDR536W_M8_COP_coated [cytoplasm] => H+ [cytoplasm] + phosphate [cytoplasm] + GDP [cytoplasm] + YDR536W_M8 [Golgi]. YDR536W_M8_COPII_common_ERGLA_Ypt1p_Uso1p_bug1p_Bet3p_Bet5p_Trs20p_Trs23p_Trs31p_Trs33p COPII fusion, no gene assigned.
- H2O [cytoplasm] + GTP [cytoplasm] + YDR536W_M8_GNG_G4_mature [Golgi] => H+ [cytoplasm] + phosphate [cytoplasm] + GDP [cytoplasm] + YDR536W_folding [cell envelope]. YDR536W M8 GNG G4 mature LDSV Arf1p Sec3p Sec5p Sec6p Sec8p Sec10p Sec15p Exo70p Exo84p Sec4p Chc1p Clc1p, no gene assigned.
- YDR536W_folding [cell envelope] => r_1135_1_complex [cytoplasm]. r_1135_1_complex_formation, no gene assigned.
- YDR536W_folding [cell envelope] => r_1166_6_complex [cytoplasm]. r_1166_6_complex_formation, no gene assigned.
- YDR536W_folding [cell envelope] => r_1171_1_complex [cytoplasm]. r_1171_1_complex_formation, no gene assigned.
- YDR538W_peptide [cytoplasm] => YDR538W_peptide [mitochondrion]. Importing YDR538W into m, no gene assigned.
- YDR538W_subunit [mitochondrion] => YDR538W_subunit [cytoplasm]. export YDR538W subunit from m, no gene assigned.
- H2O [cytoplasm] + YEL004W_translocate_3 [cytoplasm] => YEL004W [endoplasmic reticulum] + YEL004W_sp [endoplasmic reticulum]. YEL004W Signal peptidase, no gene assigned.
- YEL004W_sp [endoplasmic reticulum] => YEL004W_sp [cytoplasm]. YEL004W_export sp to cytosol, no gene assigned.
- 8 Ubiquitin_for_Transfer [cytoplasm] + YEL004W_misf_G5 [endoplasmic reticulum] => 8 Ubiquitin [cytoplasm] + YEL004W_misf_G6 [cytoplasm]. YEL004W_ERADM_sec_Sbh1p_Sss1p_Ssh1p_Cdc48p_Ubx2p_Ufd1p_Npl4p_complex, no gene assigned.
- YEL004W_COP_coated [endoplasmic reticulum] => YEL004W_COP_coated [cytoplasm]. YEL004W_COPII_common_ERGLA_Sec12p_Sar1p_Sec23p_Sec24p_Erv29p COPII formation, no gene assigned.
- H2O [cytoplasm] + GTP [cytoplasm] + YEL004W_COP_coated [cytoplasm] => H+ [cytoplasm] + phosphate [cytoplasm] + GDP [cytoplasm] + YEL004W [Golgi]. YEL004W_COPII_common_ERGLA_Ypt1p_Uso1p_bug1p_Bet3p_Bet5p_Trs20p_Trs23p_Trs31p_Trs33p COPII fusion, no gene assigned.
- 2 H2O [cytoplasm] + 2 GTP [cytoplasm] + YEL004W_mature [Golgi] => 2 H+ [cytoplasm] + 2 phosphate [cytoplasm] + 2 GDP [cytoplasm] + YEL004W_mature_COPI_G1 [cytoplasm]. YEL004W mature GLER COPI formation Arf1p Gea1p Gea2p Rer1p Erd2p Cop1p Sec26p Sec27p Sec21p Ret2p Sec28p Ret3p, no gene assigned.
- YEL004W_mature_COPI_G1 [cytoplasm] => YEL004W_mature [endoplasmic reticulum]. YEL004W mature GLER COPI uncoating and fission Rer1p Ret2p Cop1p Sec27p Sec21p Bet1p, no gene assigned.
- YEL006W_peptide [cytoplasm] => YEL006W_peptide [mitochondrion]. Importing YEL006W into m, no gene assigned.
- YEL006W_subunit [mitochondrion] => YEL006W_subunit [cytoplasm]. export YEL006W subunit from m, no gene assigned.
- H2O [cytoplasm] + YEL017C_A_translocate_3 [cytoplasm] => YEL017C_A [endoplasmic reticulum] + YEL017C_A_sp [endoplasmic reticulum]. YEL017C_A Signal peptidase, no gene assigned.
- YEL017C_A_sp [endoplasmic reticulum] => YEL017C_A_sp [cytoplasm]. YEL017C_A_export sp to cytosol, no gene assigned.
- 8 Ubiquitin_for_Transfer [cytoplasm] + YEL017C_A_misf_G5 [endoplasmic reticulum] => 8 Ubiquitin [cytoplasm] + YEL017C_A_misf_G6 [cytoplasm]. YEL017C_A_Survaliancecplx formation of misfoled protein_Yos9p_Hrd1p_Hrd3p, no gene assigned.
- YEL017C_A_COP_coated [endoplasmic reticulum] => YEL017C_A_COP_coated [cytoplasm]. YEL017C_A_COPII_common_ERGLA_Sec12p_Sar1p_Sec23p_Sec24p_Erv29p COPII formation, no gene assigned.
- H2O [cytoplasm] + GTP [cytoplasm] + YEL017C_A_COP_coated [cytoplasm] => H+ [cytoplasm] + phosphate [cytoplasm] + GDP [cytoplasm] + YEL017C_A [Golgi]. YEL017C_A_COPII_common_ERGLA_Ypt1p_Uso1p_bug1p_Bet3p_Bet5p_Trs20p_Trs23p_Trs31p_Trs33p COPII fusion, no gene assigned.
- H2O [cytoplasm] + GTP [cytoplasm] + YEL017C_A_mature [Golgi] => H+ [cytoplasm] + phosphate [cytoplasm] + GDP [cytoplasm] + YEL017C_A_folding [cell envelope]. YEL017C A mature LDSV Arf1p Sec3p Sec5p Sec6p Sec8p Sec10p Sec15p Exo70p Exo84p Sec4p Chc1p Clc1p, no gene assigned.
- 5 H2O [cytoplasm] + 5 ATP [cytoplasm] + YEL024W_translocate_3 [cytoplasm] => 5 H+ [cytoplasm] + 5 phosphate [cytoplasm] + 5 ADP [cytoplasm] + YEL024W [endoplasmic reticulum]. YEL024W_Post_translation_PSTA_sec_BIP_NEFS_complex, no gene assigned.
- 8 Ubiquitin_for_Transfer [cytoplasm] + YEL024W_DSB_misf_G5 [endoplasmic reticulum] => 8 Ubiquitin [cytoplasm] + YEL024W_DSB_misf_G6 [cytoplasm]. YEL024W_DSB_Survaliancecplx formation of misfoled protein_Yos9p_Hrd1p_Hrd3p, no gene assigned.
- YEL024W_DSB_COP_coated [endoplasmic reticulum] => YEL024W_DSB_COP_coated [cytoplasm]. YEL024W_DSB_COPII_common_ERGLA_Sec12p_Sar1p_Sec23p_Sec24p_Erv29p COPII formation, no gene assigned.
- H2O [cytoplasm] + GTP [cytoplasm] + YEL024W_DSB_COP_coated [cytoplasm] => H+ [cytoplasm] + phosphate [cytoplasm] + GDP [cytoplasm] + YEL024W_DSB [Golgi]. YEL024W_DSB_COPII_common_ERGLA_Ypt1p_Uso1p_bug1p_Bet3p_Bet5p_Trs20p_Trs23p_Trs31p_Trs33p COPII fusion, no gene assigned.
- YEL024W_DSB_mature [Golgi] => YEL024W_folding [mitochondrion]. YEL024W DSB mature transportFromGolgiToOthercompartment, no gene assigned.
- H2O [cytoplasm] + YEL027W_translocate_3 [cytoplasm] => YEL027W [endoplasmic reticulum] + YEL027W_sp [endoplasmic reticulum]. YEL027W Signal peptidase, no gene assigned.
- YEL027W_sp [endoplasmic reticulum] => YEL027W_sp [cytoplasm]. YEL027W_export sp to cytosol, no gene assigned.
- 8 Ubiquitin_for_Transfer [cytoplasm] + YEL027W_misf_G5 [endoplasmic reticulum] => 8 Ubiquitin [cytoplasm] + YEL027W_misf_G6 [cytoplasm]. YEL027W_Survaliancecplx formation of misfoled protein_Yos9p_Hrd1p_Hrd3p, no gene assigned.
- YEL027W_COP_coated [endoplasmic reticulum] => YEL027W_COP_coated [cytoplasm]. YEL027W_COPII_common_ERGLA_Sec12p_Sar1p_Sec23p_Sec24p_Erv29p COPII formation, no gene assigned.
- H2O [cytoplasm] + GTP [cytoplasm] + YEL027W_COP_coated [cytoplasm] => H+ [cytoplasm] + phosphate [cytoplasm] + GDP [cytoplasm] + YEL027W [Golgi]. YEL027W_COPII_common_ERGLA_Ypt1p_Uso1p_bug1p_Bet3p_Bet5p_Trs20p_Trs23p_Trs31p_Trs33p COPII fusion, no gene assigned.
- 4 H2O [cytoplasm] + 4 GTP [cytoplasm] + YEL027W_mature [Golgi] => 4 H+ [cytoplasm] + 4 phosphate [cytoplasm] + 4 GDP [cytoplasm] + YEL027W_folding [vacuolar membrane]. YEL027W_mature_Direct vacuol transit pathway_Apl6p_Aps3p_Apm3p_Apl5p_Vam3p_Clc1p_Chc1p_Arf1p_Swa2p_Vps1p, no gene assigned.
- 30 H2O [cytoplasm] + 30 ATP [cytoplasm] + YEL031W_translocate_3 [cytoplasm] => 30 H+ [cytoplasm] + 30 phosphate [cytoplasm] + 30 ADP [cytoplasm] + YEL031W [endoplasmic reticulum]. YEL031W_Post_translation_PSTA_sec_BIP_NEFS_complex, no gene assigned.
- 8 Ubiquitin_for_Transfer [cytoplasm] + YEL031W_misf_G5 [endoplasmic reticulum] => 8 Ubiquitin [cytoplasm] + YEL031W_misf_G6 [cytoplasm]. YEL031W_Survaliancecplx formation of misfoled protein_Yos9p_Hrd1p_Hrd3p, no gene assigned.
- YEL031W_COP_coated [endoplasmic reticulum] => YEL031W_COP_coated [cytoplasm]. YEL031W_COPII_common_ERGLA_Sec12p_Sar1p_Sec23p_Sec24p_Erv29p COPII formation, no gene assigned.
- H2O [cytoplasm] + GTP [cytoplasm] + YEL031W_COP_coated [cytoplasm] => H+ [cytoplasm] + phosphate [cytoplasm] + GDP [cytoplasm] + YEL031W [Golgi]. YEL031W_COPII_common_ERGLA_Ypt1p_Uso1p_bug1p_Bet3p_Bet5p_Trs20p_Trs23p_Trs31p_Trs33p COPII fusion, no gene assigned.
- H2O [cytoplasm] + GTP [cytoplasm] + YEL031W_mature [Golgi] => H+ [cytoplasm] + phosphate [cytoplasm] + GDP [cytoplasm] + YEL031W_folding [cell envelope]. YEL031W mature LDSV Arf1p Sec3p Sec5p Sec6p Sec8p Sec10p Sec15p Exo70p Exo84p Sec4p Chc1p Clc1p, no gene assigned.
- YEL031W_folding [cell envelope] => r_4181_fwd_complex [cytoplasm]. r_4181_fwd_complex_formation, no gene assigned.
- YEL031W_folding [cell envelope] => r_4181_rvs_complex [cytoplasm]. r_4181_rvs_complex_formation, no gene assigned.
- YEL039C_peptide [cytoplasm] => YEL039C_peptide [mitochondrion]. Importing YEL039C into m, no gene assigned.
- YEL039C_subunit [mitochondrion] => YEL039C_subunit [cytoplasm]. export YEL039C subunit from m, no gene assigned.
- H2O [cytoplasm] + YEL042W_translocate_3 [cytoplasm] => YEL042W [endoplasmic reticulum] + YEL042W_sp [endoplasmic reticulum]. YEL042W Signal peptidase, no gene assigned.
- YEL042W_sp [endoplasmic reticulum] => YEL042W_sp [cytoplasm]. YEL042W_export sp to cytosol, no gene assigned.
- 8 Ubiquitin_for_Transfer [cytoplasm] + YEL042W_M9_misf_G5 [endoplasmic reticulum] => 8 Ubiquitin [cytoplasm] + YEL042W_M9_misf_G6 [cytoplasm]. YEL042W_M9_Survaliancecplx formation of misfoled protein_Yos9p_Hrd1p_Hrd3p, no gene assigned.
- YEL042W_M9_misf_G6 [cytoplasm] => 6 N-acetyl-alpha-D-glucosamine 1-phosphate [cytoplasm] + 21 D-mannose [endoplasmic reticulum] + YEL042W_misfolding [cytoplasm]. YEL042W M9 ERAD sec Dsk2p Rad23p Png1p Uba1p complex, no gene assigned.
- YEL042W_M8_COP_coated [endoplasmic reticulum] => YEL042W_M8_COP_coated [cytoplasm]. YEL042W_M8_COPII_common_ERGLA_Sec12p_Sar1p_Sec23p_Sec24p_Erv29p COPII formation, no gene assigned.
- H2O [cytoplasm] + GTP [cytoplasm] + YEL042W_M8_COP_coated [cytoplasm] => H+ [cytoplasm] + phosphate [cytoplasm] + GDP [cytoplasm] + YEL042W_M8 [Golgi]. YEL042W_M8_COPII_common_ERGLA_Ypt1p_Uso1p_bug1p_Bet3p_Bet5p_Trs20p_Trs23p_Trs31p_Trs33p COPII fusion, no gene assigned.
- YEL042W_M8_GNG_G4_mature [Golgi] => YEL042W_folding [Golgi membrane]. YEL042W M8 GNG G4 mature transportFromGolgiToOthercompartment, no gene assigned.
- YEL042W_folding [Golgi membrane] => r_0791_complex [cytoplasm]. r_0791_complex_formation, no gene assigned.
- YEL042W_folding [Golgi membrane] => r_0810_complex [cytoplasm]. r_0810_complex_formation, no gene assigned.
- 6 H2O [cytoplasm] + 6 ATP [cytoplasm] + YEL051W_translocate_3 [cytoplasm] => 6 H+ [cytoplasm] + 6 phosphate [cytoplasm] + 6 ADP [cytoplasm] + YEL051W [endoplasmic reticulum]. YEL051W_Post_translation_PSTA_sec_BIP_NEFS_complex, no gene assigned.
- 8 Ubiquitin_for_Transfer [cytoplasm] + YEL051W_misf_G5 [endoplasmic reticulum] => 8 Ubiquitin [cytoplasm] + YEL051W_misf_G6 [cytoplasm]. YEL051W_Survaliancecplx formation of misfoled protein_Yos9p_Hrd1p_Hrd3p, no gene assigned.
- YEL051W_COP_coated [endoplasmic reticulum] => YEL051W_COP_coated [cytoplasm]. YEL051W_COPII_common_ERGLA_Sec12p_Sar1p_Sec23p_Sec24p_Erv29p COPII formation, no gene assigned.
- H2O [cytoplasm] + GTP [cytoplasm] + YEL051W_COP_coated [cytoplasm] => H+ [cytoplasm] + phosphate [cytoplasm] + GDP [cytoplasm] + YEL051W [Golgi]. YEL051W_COPII_common_ERGLA_Ypt1p_Uso1p_bug1p_Bet3p_Bet5p_Trs20p_Trs23p_Trs31p_Trs33p COPII fusion, no gene assigned.
- 4 H2O [cytoplasm] + 4 GTP [cytoplasm] + YEL051W_mature [Golgi] => 4 H+ [cytoplasm] + 4 phosphate [cytoplasm] + 4 GDP [cytoplasm] + YEL051W_mature_CPY_G1 [vacuole]. YEL051W mature CPYI Gga1p Gga2p Arf1p Apl4p Apl2p Apm1p Aps1p Chc1p Clc1p Pep12p Vps45p Vps5p Swa2p, no gene assigned.
- H2O [cytoplasm] + ATP [cytoplasm] + YEL051W_mature_CPY_G1 [vacuole] => H+ [cytoplasm] + phosphate [cytoplasm] + ADP [cytoplasm] + YEL051W_folding [vacuole]. YEL051W mature CPYII Vps4p Vps27p Apl6p Aps3p Apm3p Apl5p Vam3p, no gene assigned.
- YEL058W_peptide [cytoplasm] => YEL058W_peptide [nucleus]. Importing YEL058W into n, no gene assigned.
- YEL058W_subunit [nucleus] => YEL058W_subunit [cytoplasm]. export YEL058W subunit from n, no gene assigned.
- 15 H2O [cytoplasm] + 15 ATP [cytoplasm] + YEL063C_translocate_3 [cytoplasm] => 15 H+ [cytoplasm] + 15 phosphate [cytoplasm] + 15 ADP [cytoplasm] + YEL063C [endoplasmic reticulum]. YEL063C_Post_translation_PSTA_sec_BIP_NEFS_complex, no gene assigned.
- 8 Ubiquitin_for_Transfer [cytoplasm] + YEL063C_misf_G5 [endoplasmic reticulum] => 8 Ubiquitin [cytoplasm] + YEL063C_misf_G6 [cytoplasm]. YEL063C_Survaliancecplx formation of misfoled protein_Yos9p_Hrd1p_Hrd3p, no gene assigned.
- YEL063C_COP_coated [endoplasmic reticulum] => YEL063C_COP_coated [cytoplasm]. YEL063C_COPII_common_ERGLA_Sec12p_Sar1p_Sec23p_Sec24p_Erv29p COPII formation, no gene assigned.
- H2O [cytoplasm] + GTP [cytoplasm] + YEL063C_COP_coated [cytoplasm] => H+ [cytoplasm] + phosphate [cytoplasm] + GDP [cytoplasm] + YEL063C [Golgi]. YEL063C_COPII_common_ERGLA_Ypt1p_Uso1p_bug1p_Bet3p_Bet5p_Trs20p_Trs23p_Trs31p_Trs33p COPII fusion, no gene assigned.
- H2O [cytoplasm] + GTP [cytoplasm] + YEL063C_mature [Golgi] => H+ [cytoplasm] + phosphate [cytoplasm] + GDP [cytoplasm] + YEL063C_folding [cell envelope]. YEL063C mature LDSV Arf1p Sec3p Sec5p Sec6p Sec8p Sec10p Sec15p Exo70p Exo84p Sec4p Chc1p Clc1p, no gene assigned.
- YEL063C_folding [cell envelope] => r_1184_1_fwd_complex [cytoplasm]. r_1184_1_fwd_complex_formation, no gene assigned.
- YEL063C_folding [cell envelope] => r_1184_1_rvs_complex [cytoplasm]. r_1184_1_rvs_complex_formation, no gene assigned.
- YEL063C_folding [cell envelope] => r_1238_1_fwd_complex [cytoplasm]. r_1238_1_fwd_complex_formation, no gene assigned.
- YEL063C_folding [cell envelope] => r_1238_1_rvs_complex [cytoplasm]. r_1238_1_rvs_complex_formation, no gene assigned.
- 14 H2O [cytoplasm] + 14 ATP [cytoplasm] + YEL069C_translocate_3 [cytoplasm] => 14 H+ [cytoplasm] + 14 phosphate [cytoplasm] + 14 ADP [cytoplasm] + YEL069C [endoplasmic reticulum]. YEL069C_Post_translation_PSTA_sec_BIP_NEFS_complex, no gene assigned.
- 8 Ubiquitin_for_Transfer [cytoplasm] + YEL069C_misf_G5 [endoplasmic reticulum] => 8 Ubiquitin [cytoplasm] + YEL069C_misf_G6 [cytoplasm]. YEL069C_Survaliancecplx formation of misfoled protein_Yos9p_Hrd1p_Hrd3p, no gene assigned.
- YEL069C_COP_coated [endoplasmic reticulum] => YEL069C_COP_coated [cytoplasm]. YEL069C_COPII_common_ERGLA_Sec12p_Sar1p_Sec23p_Sec24p_Erv29p COPII formation, no gene assigned.
- H2O [cytoplasm] + GTP [cytoplasm] + YEL069C_COP_coated [cytoplasm] => H+ [cytoplasm] + phosphate [cytoplasm] + GDP [cytoplasm] + YEL069C [Golgi]. YEL069C_COPII_common_ERGLA_Ypt1p_Uso1p_bug1p_Bet3p_Bet5p_Trs20p_Trs23p_Trs31p_Trs33p COPII fusion, no gene assigned.
- H2O [cytoplasm] + GTP [cytoplasm] + YEL069C_mature [Golgi] => H+ [cytoplasm] + phosphate [cytoplasm] + GDP [cytoplasm] + YEL069C_folding [cell envelope]. YEL069C mature LDSV Arf1p Sec3p Sec5p Sec6p Sec8p Sec10p Sec15p Exo70p Exo84p Sec4p Chc1p Clc1p, no gene assigned.
- YEL069C_folding [cell envelope] => r_1134_5_complex [cytoplasm]. r_1134_5_complex_formation, no gene assigned.
- YEL069C_folding [cell envelope] => r_1139_5_complex [cytoplasm]. r_1139_5_complex_formation, no gene assigned.
- YEL069C_folding [cell envelope] => r_1166_7_complex [cytoplasm]. r_1166_7_complex_formation, no gene assigned.
- YEL069C_folding [cell envelope] => r_1717_2_fwd_complex [cytoplasm]. r_1717_2_fwd_complex_formation, no gene assigned.
- YEL069C_folding [cell envelope] => r_1717_2_rvs_complex [cytoplasm]. r_1717_2_rvs_complex_formation, no gene assigned.
- YEL069C_folding [cell envelope] => r_1908_2_fwd_complex [cytoplasm]. r_1908_2_fwd_complex_formation, no gene assigned.
- YEL069C_folding [cell envelope] => r_1908_2_rvs_complex [cytoplasm]. r_1908_2_rvs_complex_formation, no gene assigned.
- YEL069C_folding [cell envelope] => r_1910_5_fwd_complex [cytoplasm]. r_1910_5_fwd_complex_formation, no gene assigned.
- YEL069C_folding [cell envelope] => r_1910_5_rvs_complex [cytoplasm]. r_1910_5_rvs_complex_formation, no gene assigned.
- YEL069C_folding [cell envelope] => r_4395_5_fwd_complex [cytoplasm]. r_4395_5_fwd_complex_formation, no gene assigned.
- YEL069C_folding [cell envelope] => r_4395_5_rvs_complex [cytoplasm]. r_4395_5_rvs_complex_formation, no gene assigned.
- 16 H2O [cytoplasm] + 16 ATP [cytoplasm] + YER005W_translocate_3 [cytoplasm] => 16 H+ [cytoplasm] + 16 phosphate [cytoplasm] + 16 ADP [cytoplasm] + YER005W [endoplasmic reticulum]. YER005W_Post_translation_PSTA_sec_BIP_NEFS_complex, no gene assigned.
- 8 Ubiquitin_for_Transfer [cytoplasm] + YER005W_misf_G5 [endoplasmic reticulum] => 8 Ubiquitin [cytoplasm] + YER005W_misf_G6 [cytoplasm]. YER005W_Survaliancecplx formation of misfoled protein_Yos9p_Hrd1p_Hrd3p, no gene assigned.
- YER005W_COP_coated [endoplasmic reticulum] => YER005W_COP_coated [cytoplasm]. YER005W_COPII_common_ERGLA_Sec12p_Sar1p_Sec23p_Sec24p_Erv29p COPII formation, no gene assigned.
- H2O [cytoplasm] + GTP [cytoplasm] + YER005W_COP_coated [cytoplasm] => H+ [cytoplasm] + phosphate [cytoplasm] + GDP [cytoplasm] + YER005W [Golgi]. YER005W_COPII_common_ERGLA_Ypt1p_Uso1p_bug1p_Bet3p_Bet5p_Trs20p_Trs23p_Trs31p_Trs33p COPII fusion, no gene assigned.
- YER005W_mature [Golgi] => YER005W_folding [Golgi membrane]. YER005W mature transportFromGolgiToOthercompartment, no gene assigned.
- YER005W_folding [Golgi membrane] => r_0227_3_complex [cytoplasm]. r_0227_3_complex_formation, no gene assigned.
- YER005W_folding [Golgi membrane] => r_0788_complex [cytoplasm]. r_0788_complex_formation, no gene assigned.
- YER005W_folding [Golgi membrane] => r_0789_complex [cytoplasm]. r_0789_complex_formation, no gene assigned.
- YER005W_folding [Golgi membrane] => r_0790_complex [cytoplasm]. r_0790_complex_formation, no gene assigned.
- YER005W_folding [Golgi membrane] => r_0792_complex [cytoplasm]. r_0792_complex_formation, no gene assigned.
- YER005W_folding [Golgi membrane] => r_0793_complex [cytoplasm]. r_0793_complex_formation, no gene assigned.
- YER005W_folding [Golgi membrane] => r_0804_3_complex [cytoplasm]. r_0804_3_complex_formation, no gene assigned.
- YER005W_folding [Golgi membrane] => r_0805_complex [cytoplasm]. r_0805_complex_formation, no gene assigned.
- YER005W_folding [Golgi membrane] => r_0806_complex [cytoplasm]. r_0806_complex_formation, no gene assigned.
- YER005W_folding [Golgi membrane] => r_0807_complex [cytoplasm]. r_0807_complex_formation, no gene assigned.
- YER014W_peptide [cytoplasm] => YER014W_peptide [mitochondrion]. Importing YER014W into m, no gene assigned.
- YER014W_subunit [mitochondrion] => YER014W_subunit [cytoplasm]. export YER014W subunit from m, no gene assigned.
- 12 H2O [cytoplasm] + 12 ATP [cytoplasm] + YER019W_translocate_3 [cytoplasm] => 12 H+ [cytoplasm] + 12 phosphate [cytoplasm] + 12 ADP [cytoplasm] + YER019W [endoplasmic reticulum]. YER019W_Post_translation_PSTA_sec_BIP_NEFS_complex, no gene assigned.
- 8 Ubiquitin_for_Transfer [cytoplasm] + YER019W_misf_G5 [endoplasmic reticulum] => 8 Ubiquitin [cytoplasm] + YER019W_misf_G6 [cytoplasm]. YER019W_Survaliancecplx formation of misfoled protein_Yos9p_Hrd1p_Hrd3p, no gene assigned.
- YER019W_COP_coated [endoplasmic reticulum] => YER019W_COP_coated [cytoplasm]. YER019W_COPII_common_ERGLA_Sec12p_Sar1p_Sec23p_Sec24p_Erv29p COPII formation, no gene assigned.
- H2O [cytoplasm] + GTP [cytoplasm] + YER019W_COP_coated [cytoplasm] => H+ [cytoplasm] + phosphate [cytoplasm] + GDP [cytoplasm] + YER019W [Golgi]. YER019W_COPII_common_ERGLA_Ypt1p_Uso1p_bug1p_Bet3p_Bet5p_Trs20p_Trs23p_Trs31p_Trs33p COPII fusion, no gene assigned.
- H2O [cytoplasm] + GTP [cytoplasm] + YER019W_mature [Golgi] => H+ [cytoplasm] + phosphate [cytoplasm] + GDP [cytoplasm] + YER019W_folding [cell envelope]. YER019W mature LDSV Arf1p Sec3p Sec5p Sec6p Sec8p Sec10p Sec15p Exo70p Exo84p Sec4p Chc1p Clc1p, no gene assigned.
- YER019W_folding [cell envelope] => r_0596_complex [cytoplasm]. r_0596_complex_formation, no gene assigned.
- YER019W_folding [cell envelope] => r_0597_complex [cytoplasm]. r_0597_complex_formation, no gene assigned.
- YER019W_folding [cell envelope] => r_0598_complex [cytoplasm]. r_0598_complex_formation, no gene assigned.
- YER019W_folding [cell envelope] => r_0599_complex [cytoplasm]. r_0599_complex_formation, no gene assigned.
- YER019W_folding [cell envelope] => r_0600_complex [cytoplasm]. r_0600_complex_formation, no gene assigned.
- YER019W_folding [cell envelope] => r_0601_complex [cytoplasm]. r_0601_complex_formation, no gene assigned.
- YER019W_folding [cell envelope] => r_0602_complex [cytoplasm]. r_0602_complex_formation, no gene assigned.
- YER019W_folding [cell envelope] => r_0603_complex [cytoplasm]. r_0603_complex_formation, no gene assigned.
- YER019W_folding [cell envelope] => r_0604_complex [cytoplasm]. r_0604_complex_formation, no gene assigned.
- YER019W_folding [cell envelope] => r_0605_complex [cytoplasm]. r_0605_complex_formation, no gene assigned.
- YER019W_folding [cell envelope] => r_0606_complex [cytoplasm]. r_0606_complex_formation, no gene assigned.
- YER019W_folding [cell envelope] => r_0607_complex [cytoplasm]. r_0607_complex_formation, no gene assigned.
- YER019W_folding [cell envelope] => r_0608_complex [cytoplasm]. r_0608_complex_formation, no gene assigned.
- YER019W_folding [cell envelope] => r_0609_complex [cytoplasm]. r_0609_complex_formation, no gene assigned.
- YER019W_folding [cell envelope] => r_0610_complex [cytoplasm]. r_0610_complex_formation, no gene assigned.
- YER019W_folding [cell envelope] => r_0611_complex [cytoplasm]. r_0611_complex_formation, no gene assigned.
- YER019W_folding [cell envelope] => r_0612_complex [cytoplasm]. r_0612_complex_formation, no gene assigned.
- YER019W_folding [cell envelope] => r_0613_complex [cytoplasm]. r_0613_complex_formation, no gene assigned.
- YER019W_folding [cell envelope] => r_0614_complex [cytoplasm]. r_0614_complex_formation, no gene assigned.
- YER019W_folding [cell envelope] => r_0615_complex [cytoplasm]. r_0615_complex_formation, no gene assigned.
- YER019W_folding [cell envelope] => r_0616_complex [cytoplasm]. r_0616_complex_formation, no gene assigned.
- YER019W_folding [cell envelope] => r_0617_complex [cytoplasm]. r_0617_complex_formation, no gene assigned.
- YER019W_folding [cell envelope] => r_0618_complex [cytoplasm]. r_0618_complex_formation, no gene assigned.
- YER019W_folding [cell envelope] => r_0619_complex [cytoplasm]. r_0619_complex_formation, no gene assigned.
- YER019W_folding [cell envelope] => r_0620_complex [cytoplasm]. r_0620_complex_formation, no gene assigned.
- YER019W_folding [cell envelope] => r_0621_complex [cytoplasm]. r_0621_complex_formation, no gene assigned.
- YER019W_folding [cell envelope] => r_0622_complex [cytoplasm]. r_0622_complex_formation, no gene assigned.
- YER019W_folding [cell envelope] => r_0623_complex [cytoplasm]. r_0623_complex_formation, no gene assigned.
- YER019W_folding [cell envelope] => r_0624_complex [cytoplasm]. r_0624_complex_formation, no gene assigned.
- YER019W_folding [cell envelope] => r_0625_complex [cytoplasm]. r_0625_complex_formation, no gene assigned.
- YER019W_folding [cell envelope] => r_0626_complex [cytoplasm]. r_0626_complex_formation, no gene assigned.
- YER019W_folding [cell envelope] => r_0627_complex [cytoplasm]. r_0627_complex_formation, no gene assigned.
- YER019W_folding [cell envelope] => r_0628_complex [cytoplasm]. r_0628_complex_formation, no gene assigned.
- YER019W_folding [cell envelope] => r_0629_complex [cytoplasm]. r_0629_complex_formation, no gene assigned.
- YER019W_folding [cell envelope] => r_0630_complex [cytoplasm]. r_0630_complex_formation, no gene assigned.
- YER019W_folding [cell envelope] => r_0631_complex [cytoplasm]. r_0631_complex_formation, no gene assigned.
- YER019W_folding [cell envelope] => r_0632_complex [cytoplasm]. r_0632_complex_formation, no gene assigned.
- YER019W_folding [cell envelope] => r_0633_complex [cytoplasm]. r_0633_complex_formation, no gene assigned.
- YER019W_folding [cell envelope] => r_0634_complex [cytoplasm]. r_0634_complex_formation, no gene assigned.
- YER019W_folding [cell envelope] => r_0635_complex [cytoplasm]. r_0635_complex_formation, no gene assigned.
- YER019W_folding [cell envelope] => r_0636_complex [cytoplasm]. r_0636_complex_formation, no gene assigned.
- YER019W_folding [cell envelope] => r_0637_complex [cytoplasm]. r_0637_complex_formation, no gene assigned.
- YER019W_folding [cell envelope] => r_0638_complex [cytoplasm]. r_0638_complex_formation, no gene assigned.
- YER019W_folding [cell envelope] => r_0639_complex [cytoplasm]. r_0639_complex_formation, no gene assigned.
- YER019W_folding [cell envelope] => r_0640_complex [cytoplasm]. r_0640_complex_formation, no gene assigned.
- YER019W_folding [cell envelope] => r_0641_complex [cytoplasm]. r_0641_complex_formation, no gene assigned.
- YER019W_folding [cell envelope] => r_0642_complex [cytoplasm]. r_0642_complex_formation, no gene assigned.
- YER019W_folding [cell envelope] => r_0643_complex [cytoplasm]. r_0643_complex_formation, no gene assigned.
- YER019W_folding [cell envelope] => r_0644_complex [cytoplasm]. r_0644_complex_formation, no gene assigned.
- YER019W_folding [cell envelope] => r_0645_complex [cytoplasm]. r_0645_complex_formation, no gene assigned.
- 7 H2O [cytoplasm] + 7 ATP [cytoplasm] + YER026C_translocate_3 [cytoplasm] => 7 H+ [cytoplasm] + 7 phosphate [cytoplasm] + 7 ADP [cytoplasm] + YER026C [endoplasmic reticulum]. YER026C_Post_translation_PSTA_sec_BIP_NEFS_complex, no gene assigned.
- 8 Ubiquitin_for_Transfer [cytoplasm] + YER026C_misf_G5 [endoplasmic reticulum] => 8 Ubiquitin [cytoplasm] + YER026C_misf_G6 [cytoplasm]. YER026C_Survaliancecplx formation of misfoled protein_Yos9p_Hrd1p_Hrd3p, no gene assigned.

Subsystem: Transport